Peptide metabolism in Homo sapiens
Subsystem of Th1_SpecificModel_matlab (HelikarLab/COMO), a genome-scale metabolic model of Homo sapiens. It holds 242 reactions.

1. Metabolism (Formation/Degradation) of AlaArgCys
   Alanyl-Arginyl-Cysteine + 2 H2O <=> L-Alanine + L-Arginine + L-Cysteine  (cytoplasm)

2. Metabolism (Formation/Degradation) of AlaArgGly
   Alanyl-Arginyl-Glycine + 2 H2O <=> L-Alanine + L-Arginine + Glycine  (cytoplasm)

3. Metabolism (Formation/Degradation) of AlaAsnLeu
   Alanyl-Asparaginyl-Leucine + 2 H2O <=> L-Alanine + L-Asparagine + L-Leucine  (cytoplasm)

4. Metabolism (Formation/Degradation) of AlaGlyLys
   Alanyl-Glycyl-Lysine + 2 H2O <=> L-Alanine + Glycine + L-Lysine  (cytoplasm)

5. Metabolism (Formation/Degradation) of AlaHisAla
   Alanyl-Histidyl-Alanine + 2 H2O <=> 2 L-Alanine + L-Histidine  (cytoplasm)

6. Metabolism (Formation/Degradation) of AlaLysThr
   Alanyl-Lysine-Threonine + 2 H2O <=> L-Alanine + L-Lysine + L-Threonine  (cytoplasm)

7. Metabolism (Formation/Degradation) of ArgAlaPhe
   Arginyl-Alanine-Phenylalanine + 2 H2O <=> L-Alanine + L-Arginine + L-Phenylalanine  (cytoplasm)

8. Metabolism (Formation/Degradation) of ArgAlaThr
   Arginyl-Alanyl-Threonine + 2 H2O <=> L-Alanine + L-Arginine + L-Threonine  (cytoplasm)

9. Metabolism (Formation/Degradation) of AspAlaArg
   Asparaginyl-Alanyl-Arginine + 2 H2O <=> L-Alanine + L-Arginine + L-Aspartate  (cytoplasm)

10. Metabolism (Formation/Degradation) of GluTrpAla
   Glutamyl-Tryptophanyl-Alanine + 2 H2O <=> L-Alanine + L-Glutamate + L-Tryptophan  (cytoplasm)

11. Metabolism (Formation/Degradation) of HisGlnAla
   2 H2O + Histidyl-Glutaminyl-Alanine <=> L-Alanine + L-Glutamine + L-Histidine  (cytoplasm)

12. Metabolism (Formation/Degradation) of HisLysAla
   2 H2O + Histidyl-Lysyl-Alanine <=> L-Alanine + L-Histidine + L-Lysine  (cytoplasm)

13. Metabolism (Formation/Degradation) of LeuAlaArg
   2 H2O + Leucyl-Alanyl-Arginine <=> L-Alanine + L-Arginine + L-Leucine  (cytoplasm)

14. Metabolism (Formation/Degradation) of PheLysAla
   2 H2O + Phenylalanyl-Lysyl-Alanine <=> L-Alanine + L-Lysine + L-Phenylalanine  (cytoplasm)

15. Metabolism (Formation/Degradation) of SerArgAla
   2 H2O + Seryl-Arginyl-Alanine <=> L-Alanine + L-Arginine + L-Serine  (cytoplasm)

16. Metabolism (Formation/Degradation) of TrpAlaPro
   2 H2O + Tryptophanyl-Alanyl-Proline <=> L-Alanine + L-Proline + L-Tryptophan  (cytoplasm)

17. Metabolism (Formation/Degradation) of TrpArgAla
   2 H2O + Tryptophanyl-Arginyl-Alanine <=> L-Alanine + L-Arginine + L-Tryptophan  (cytoplasm)

18. Metabolism (Formation/Degradation) of TyrAlaPhe
   2 H2O + Tyrosyl-Alaninyl-Phenylalanine <=> L-Alanine + L-Phenylalanine + L-Tyrosine  (cytoplasm)

19. Metabolism (Formation/Degradation) of TyrAla
   H2O + Tyrosyl-Alanine <=> L-Alanine + L-Tyrosine  (cytoplasm)

20. Metabolism (Formation/Degradation) of ArgtyrVal
   Argtyrval + 2 H2O <=> L-Arginine + L-Tyrosine + L-Valine  (cytoplasm)

21. Metabolism (Formation/Degradation) of ArgAlaAla
   D-Alanyl-D-Alanine + L-Arginine <=> Arginyl-Alanyl-Alanine + H2O  (cytoplasm)

22. Metabolism (Formation/Degradation) of ArgArgLys
   Arginyl-Arginyl-Lysine + 2 H2O <=> 2 L-Arginine + L-Lysine  (cytoplasm)

23. Metabolism (Formation/Degradation) of ArgArgMet
   Arginyl-Arginyl-Metheonine + 2 H2O <=> 2 L-Arginine + L-Methionine  (cytoplasm)

24. Metabolism (Formation/Degradation) of ArgArg
   Arginyl-Arginine + H2O <=> 2 L-Arginine  (cytoplasm)

25. Metabolism (Formation/Degradation) of ArgCysGly
   Arginyl-Cystinyl-Glycine + 2 H2O <=> L-Arginine + L-Cysteine + Glycine  (cytoplasm)

26. Metabolism (Formation/Degradation) of ArgCysSer
   Arginyl-Cystinyl-Serine + 2 H2O <=> L-Arginine + L-Cysteine + L-Serine  (cytoplasm)

27. Metabolism (Formation/Degradation) of ArgGluGlu
   Arginyl-Glutamyl-Glutamate + 2 H2O <=> L-Arginine + 2 L-Glutamate  (cytoplasm)

28. Metabolism (Formation/Degradation) of ArgGluPro
   Arginyl-Glutamyl-Proline + 2 H2O <=> L-Arginine + L-Glutamate + L-Proline  (cytoplasm)

29. Metabolism (Formation/Degradation) of ArgGlyGly
   L-Arginine + Glycyl-Glycine <=> Arginyl-Glycyl-Glycine + H2O  (cytoplasm)

30. Metabolism (Formation/Degradation) of ArgHisThr
   Arginyl-Histidyl-Threonine + 2 H2O <=> L-Arginine + L-Histidine + L-Threonine  (cytoplasm)

31. Metabolism (Formation/Degradation) of ArgLeuPhe
   Arginyl-Leucyl-Phenylalanine + 2 H2O <=> L-Arginine + L-Leucine + L-Phenylalanine  (cytoplasm)

32. Metabolism (Formation/Degradation) of ArgLysAsp
   Arginyl-Lysyl-Aspartate + 2 H2O <=> L-Arginine + L-Aspartate + L-Lysine  (cytoplasm)

33. Metabolism (Formation/Degradation) of ArgPheArg
   Arginyl-Phenylalanine-Arginine + 2 H2O <=> 2 L-Arginine + L-Phenylalanine  (cytoplasm)

34. Metabolism (Formation/Degradation) of ArgProMet
   Arginyl-Prolyl-Methionine + 2 H2O <=> L-Arginine + L-Methionine + L-Proline  (cytoplasm)

35. Metabolism (Formation/Degradation) of ArgProThr
   Arginyl-Prolyl-Threonine + 2 H2O <=> L-Arginine + L-Proline + L-Threonine  (cytoplasm)

36. Metabolism (Formation/Degradation) of ArgSerSer
   Arginyl-Seryl-Serine + 2 H2O <=> L-Arginine + 2 L-Serine  (cytoplasm)

37. Metabolism (Formation/Degradation) of ArgValCys
   Arginyl-Valyl-Cysteine + 2 H2O <=> L-Arginine + L-Cysteine + L-Valine  (cytoplasm)

38. Metabolism (Formation/Degradation) of ArgValTrp
   Arginyl-Valyl-Tryptophan + 2 H2O <=> L-Arginine + L-Tryptophan + L-Valine  (cytoplasm)

39. Metabolism (Formation/Degradation) of AsnAsnArg
   Asparaginyl-Asparaginyl-Arginine + 2 H2O <=> L-Arginine + 2 L-Asparagine  (cytoplasm)

40. Metabolism (Formation/Degradation) of GluArgLeu
   Glutaminyl-Arginyl-Leucine + 2 H2O <=> L-Arginine + L-Glutamate + L-Leucine  (cytoplasm)

41. Metabolism (Formation/Degradation) of HisArgCys
   2 H2O + Histidyl-Arginyl-Cysteine <=> L-Arginine + L-Cysteine + L-Histidine  (cytoplasm)

42. Metabolism (Formation/Degradation) of HisArgSer
   2 H2O + Histidyl-Arginyl-Serine <=> L-Arginine + L-Histidine + L-Serine  (cytoplasm)

43. Metabolism (Formation/Degradation) of HisPheArg
   2 H2O + Histidyl-Phenylalanyl-Arginine <=> L-Arginine + L-Histidine + L-Phenylalanine  (cytoplasm)

44. Metabolism (Formation/Degradation) of IleArgIle
   2 H2O + Isoleucyl-Arginyl-Isoleucine <=> L-Arginine + 2 L-Isoleucine  (cytoplasm)

45. Metabolism (Formation/Degradation) of IleGlyArg
   2 H2O + Isolecyl-Glycyl-Arginine <=> L-Arginine + Glycine + L-Isoleucine  (cytoplasm)

46. Metabolism (Formation/Degradation) of IleSerArg
   2 H2O + Isolecyl-Seryl-Arginine <=> L-Arginine + L-Isoleucine + L-Serine  (cytoplasm)

47. Metabolism (Formation/Degradation) of LeuProArg
   2 H2O + Leucyl-Prolyl-Arginine <=> L-Arginine + L-Leucine + L-Proline  (cytoplasm)

48. Metabolism (Formation/Degradation) of LeuTrpArg
   2 H2O + Leucyl-Tryptophanyl-Arginine <=> L-Arginine + L-Leucine + L-Tryptophan  (cytoplasm)

49. Metabolism (Formation/Degradation) of LysArgLeu
   2 H2O + H+ + Lysyl-Arginyl-Leucine <=> L-Arginine + L-Leucine + L-Lysine  (cytoplasm)

50. Metabolism (Formation/Degradation) of LysTrpArg
   2 H2O + Lysyl-Tryptophanyl-Arginine <=> L-Arginine + L-Lysine + L-Tryptophan  (cytoplasm)

51. Metabolism (Formation/Degradation) of MetArgLeu
   2 H2O + Methionyl-Arginyl-Leucine <=> L-Arginine + L-Leucine + L-Methionine  (cytoplasm)

52. Metabolism (Formation/Degradation) of MetGlyArg
   2 H2O + Methionyl-Glycyl-Arginine <=> L-Arginine + Glycine + L-Methionine  (cytoplasm)

53. Metabolism (Formation/Degradation) of MetPheArg
   2 H2O + Methionyl-Phenylalanyl-Arginine <=> L-Arginine + L-Methionine + L-Phenylalanine  (cytoplasm)

54. Metabolism (Formation/Degradation) of PheProArg
   2 H2O + Phenylalanyl-Prolyl-Arginine <=> L-Arginine + L-Phenylalanine + L-Proline  (cytoplasm)

55. Metabolism (Formation/Degradation) of ProArgAsp
   2 H2O + Prolyl-Arginyl-Aspartate <=> L-Arginine + L-Aspartate + L-Proline  (cytoplasm)

56. Metabolism (Formation/Degradation) of ProArgCys
   2 H2O + Prolyl-Arginyl-Cysteine <=> L-Arginine + L-Cysteine + L-Proline  (cytoplasm)

57. Metabolism (Formation/Degradation) of ProLeuArg
   2 H2O + Prolyl-Leucyl-Arginine <=> L-Arginine + L-Leucine + L-Proline  (cytoplasm)

58. Metabolism (Formation/Degradation) of ProProArg
   2 H2O + Prolyl-Prolyl-Arginine <=> L-Arginine + 2 L-Proline  (cytoplasm)

59. Metabolism (Formation/Degradation) of SerArgTrp
   2 H2O + Seryl-Arginyl-Tryptophan <=> L-Arginine + L-Serine + L-Tryptophan  (cytoplasm)

60. Metabolism (Formation/Degradation) of SerCysArg
   2 H2O + Seryl-Cysteinyl-Arginine <=> L-Arginine + L-Cysteine + L-Serine  (cytoplasm)

61. Metabolism (Formation/Degradation) of ThrArgtyr
   2 H2O + Threonyl-Arginyl-Tyrosine <=> L-Arginine + L-Threonine + L-Tyrosine  (cytoplasm)

62. Metabolism (Formation/Degradation) of ThrIleArg
   2 H2O + Threonyl-Isoleucyl-Arginine <=> L-Arginine + L-Isoleucine + L-Threonine  (cytoplasm)

63. Metabolism (Formation/Degradation) of ThrMetArg
   2 H2O + Threonyl-Methionyl-Arginine <=> L-Arginine + L-Methionine + L-Threonine  (cytoplasm)

64. Metabolism (Formation/Degradation) of ThrPheArg
   2 H2O + Threonyl-Phenylalanyl-Arginine <=> L-Arginine + L-Phenylalanine + L-Threonine  (cytoplasm)

65. Metabolism (Formation/Degradation) of ThrSerArg
   2 H2O + Threonyl-Seryl-Arginine <=> L-Arginine + L-Serine + L-Threonine  (cytoplasm)

66. Metabolism (Formation/Degradation) of ThrThrArg
   2 H2O + Threonyl-Threonyl-Arginine <=> L-Arginine + 2 L-Threonine  (cytoplasm)

67. Metabolism (Formation/Degradation) of TrpMetArg
   2 H2O + Tryptophanyl-Methionyl-Arginine <=> L-Arginine + L-Methionine + L-Tryptophan  (cytoplasm)

68. Metabolism (Formation/Degradation) of TyrArgGlu
   2 H2O + Tyrosyl-Arginyl-Glutamate <=> L-Arginine + L-Glutamate + L-Tyrosine  (cytoplasm)

69. Metabolism (Formation/Degradation) of TyrArgSer
   2 H2O + Tyrosyl-Arginyl-Serine <=> L-Arginine + L-Serine + L-Tyrosine  (cytoplasm)

70. Metabolism (Formation/Degradation) of TyrAspArg
   2 H2O + Tyrosyl-Aspartyl-Arginine <=> L-Arginine + L-Aspartate + L-Tyrosine  (cytoplasm)

71. Metabolism (Formation/Degradation) of TyrLeuArg
   2 H2O + Tyrosyl-Leucyl-Arginine <=> L-Arginine + L-Leucine + L-Tyrosine  (cytoplasm)

72. Metabolism (Formation/Degradation) of ValArgGly
   2 H2O + Valyl-Arginyl-Glycine <=> L-Arginine + Glycine + L-Valine  (cytoplasm)

73. Metabolism (Formation/Degradation) of ValPheArg
   2 H2O + Valyl-Phenylalanyl-Arginine <=> L-Arginine + L-Phenylalanine + L-Valine  (cytoplasm)

74. Metabolism (Formation/Degradation) of ValSerArg
   2 H2O + Valyl-Seryl-Arginine <=> L-Arginine + L-Serine + L-Valine  (cytoplasm)

75. Metabolism (Formation/Degradation) of CysSerMet
   Cystyl-Seryl-Methionine + 2 H2O <=> L-Cysteine + L-Methionine + L-Serine  (cytoplasm)

76. Metabolism (Formation/Degradation) of AsnCysCys
   Asparaginyl-Cysteinyl-Cysteine + 2 H2O <=> L-Asparagine + 2 L-Cysteine  (cytoplasm)

77. Metabolism (Formation/Degradation) of AsnMetPro
   Asparaginyl-Methionyl-Proline + 2 H2O <=> L-Asparagine + L-Methionine + L-Proline  (cytoplasm)

78. Metabolism (Formation/Degradation) of AsnPheAsp
   Asparaginyl-Phenylalanyl-Aspartate + 2 H2O <=> L-Asparagine + L-Aspartate + L-Phenylalanine  (cytoplasm)

79. Metabolism (Formation/Degradation) of AsnPheCys
   Asparaginyl-Phenylalanyl-Cysteine + 2 H2O <=> L-Asparagine + L-Cysteine + L-Phenylalanine  (cytoplasm)

80. Metabolism (Formation/Degradation) of AsntyrGly
   Asparaginyl-Tyrosyl-Glycine + 2 H2O <=> L-Asparagine + Glycine + L-Tyrosine  (cytoplasm)

81. Metabolism (Formation/Degradation) of AsntyrPhe
   Asparaginyl-Tyrosyl-Phenylalanine + 2 H2O <=> L-Asparagine + L-Phenylalanine + L-Tyrosine  (cytoplasm)

82. Metabolism (Formation/Degradation) of AsntyrThr
   Asparaginyl-Tyrosyl-Threonine + 2 H2O <=> L-Asparagine + L-Threonine + L-Tyrosine  (cytoplasm)

83. Metabolism (Formation/Degradation) of AspAsnGlu
   Aspartyl-Asparaginyl-Glutamate + 2 H2O <=> L-Asparagine + L-Aspartate + L-Glutamate  (cytoplasm)

84. Metabolism (Formation/Degradation) of AspValAsn
   Aspartyl-Valyl-Asparagine + 2 H2O <=> L-Asparagine + L-Aspartate + L-Valine  (cytoplasm)

85. Metabolism (Formation/Degradation) of CysAsnMet
   Cystyl-Asparaginyl-Methionine + 2 H2O <=> L-Asparagine + L-Cysteine + L-Methionine  (cytoplasm)

86. Metabolism (Formation/Degradation) of CystyrAsn
   Cystyl-Tyrosyl-Asparagine + 2 H2O <=> L-Asparagine + L-Cysteine + L-Tyrosine  (cytoplasm)

87. Metabolism (Formation/Degradation) of GlnAsnGln
   Glutaminyl-Asparaginyl-Glutamine + 2 H2O <=> L-Asparagine + 2 L-Glutamine  (cytoplasm)

88. Metabolism (Formation/Degradation) of GluAsnLeu
   Glutaminyl-Asparaginyl-Leucine + 2 H2O <=> L-Asparagine + L-Glutamate + L-Leucine  (cytoplasm)

89. Metabolism (Formation/Degradation) of GlyHisAsn
   Glycyl-Histidyl-Asparagine + 2 H2O <=> L-Asparagine + Glycine + L-Histidine  (cytoplasm)

90. Metabolism (Formation/Degradation) of IleAsnHis
   2 H2O + Isoleucyl-Asparaginyl-Histidine <=> L-Asparagine + L-Histidine + L-Isoleucine  (cytoplasm)

91. Metabolism (Formation/Degradation) of LeuAsnAsp
   2 H2O + Leucyl-Asparaginyl-Aspartate <=> L-Asparagine + L-Aspartate + L-Leucine  (cytoplasm)

92. Metabolism (Formation/Degradation) of MetAsntyr
   2 H2O + Methionyl-Asparaginyl-Tyrosine <=> L-Asparagine + L-Methionine + L-Tyrosine  (cytoplasm)

93. Metabolism (Formation/Degradation) of PheAsnMet
   2 H2O + Phenylalanyl-Asparaginyl-Methionine <=> L-Asparagine + L-Methionine + L-Phenylalanine  (cytoplasm)

94. Metabolism (Formation/Degradation) of PhePheAsn
   2 H2O + Phenylalanyl-Phenylalaninyl-Asparagine <=> L-Asparagine + 2 L-Phenylalanine  (cytoplasm)

95. Metabolism (Formation/Degradation) of ProAsnCys
   2 H2O + Prolyl-Asparaginyl-Cysteine <=> L-Asparagine + L-Cysteine + L-Proline  (cytoplasm)

96. Metabolism (Formation/Degradation) of ThrAsntyr
   2 H2O + Threonyl-Asparaginyl-Tyrosine <=> L-Asparagine + L-Threonine + L-Tyrosine  (cytoplasm)

97. Metabolism (Formation/Degradation) of ValHisAsn
   2 H2O + Valyl-Histidyl-Asparagine <=> L-Asparagine + L-Histidine + L-Valine  (cytoplasm)

98. Metabolism (Formation/Degradation) of AspHisCys
   Aspartyl-Histidyl-Cysteine + 2 H2O <=> L-Aspartate + L-Cysteine + L-Histidine  (cytoplasm)

99. Metabolism (Formation/Degradation) of AspGluPro
   Aspartyl-Glutamyl-Proline + 2 H2O <=> L-Aspartate + L-Glutamate + L-Proline  (cytoplasm)

100. Metabolism (Formation/Degradation) of AspGlu
   Aspartyl-Glutamate + H2O <=> L-Aspartate + L-Glutamate  (cytoplasm)

101. Metabolism (Formation/Degradation) of AspGluTrp
   Aspartyl-Glutamyl-Tryptophan + 2 H2O <=> L-Aspartate + L-Glutamate + L-Tryptophan  (cytoplasm)

102. Metabolism (Formation/Degradation) of AspHisPro
   Aspartyl-Histidyl-Proline + 2 H2O <=> L-Aspartate + L-Histidine + L-Proline  (cytoplasm)

103. Metabolism (Formation/Degradation) of AspLysGlu
   Aspartyl-Lysyl-Glutamate + 2 H2O <=> L-Aspartate + L-Glutamate + L-Lysine  (cytoplasm)

104. Metabolism (Formation/Degradation) of AspLysHis
   Aspartyl-Lysyl-Histidine + 2 H2O <=> L-Aspartate + L-Histidine + L-Lysine  (cytoplasm)

105. Metabolism (Formation/Degradation) of AspMetAsp
   Aspartyl-Methionyl-Aspartate + 2 H2O <=> 2 L-Aspartate + L-Methionine  (cytoplasm)

106. Metabolism (Formation/Degradation) of AspProLys
   Aspartyl-Prolyl-Lysine + 2 H2O <=> L-Aspartate + L-Lysine + L-Proline  (cytoplasm)

107. Metabolism (Formation/Degradation) of CysAspPhe
   Cystyl-Aspartyl-Phenylalanine + 2 H2O <=> L-Aspartate + L-Cysteine + L-Phenylalanine  (cytoplasm)

108. Metabolism (Formation/Degradation) of HisAsp
   H2O + Histidyl-Aspartate <=> L-Aspartate + L-Histidine  (cytoplasm)

109. Metabolism (Formation/Degradation) of IleAsp
   H2O + Isolecyl-Aspartate <=> L-Aspartate + L-Isoleucine  (cytoplasm)

110. Metabolism (Formation/Degradation) of LeuAspLys
   2 H2O + Leucyl-Aspartyl-Lysine <=> L-Aspartate + L-Leucine + L-Lysine  (cytoplasm)

111. Metabolism (Formation/Degradation) of PheAsp
   H2O + Phenylalanyl-Aspartate <=> L-Aspartate + L-Phenylalanine  (cytoplasm)

112. Metabolism (Formation/Degradation) of PheLeuAsp
   2 H2O + Phenylalanyl-Leucyl-Aspartate <=> L-Aspartate + L-Leucine + L-Phenylalanine  (cytoplasm)

113. Metabolism (Formation/Degradation) of TrpAspAsp
   2 H2O + Tryptophanyl-Aspartyl-Aspartate <=> 2 L-Aspartate + L-Tryptophan  (cytoplasm)

114. Metabolism (Formation/Degradation) of TrpGlyAsp
   2 H2O + Tryptophanyl-Glycyl-Aspartate <=> L-Aspartate + Glycine + L-Tryptophan  (cytoplasm)

115. Metabolism (Formation/Degradation) of TrpValAsp
   2 H2O + Tryptophanyl-Valyl-Aspartate <=> L-Aspartate + L-Tryptophan + L-Valine  (cytoplasm)

116. Metabolism (Formation/Degradation) of CysGluTrp
   Cystyl-Glutamyl-Tryptophan + 2 H2O <=> L-Cysteine + L-Glutamate + L-Tryptophan  (cytoplasm)

117. Metabolism (Formation/Degradation) of CysCys
   Cystyl-Cysteine + H2O <=> 2 L-Cysteine  (cytoplasm)

118. Metabolism (Formation/Degradation) of CysGlnMet
   Cystyl-Glutaminyl-Methionine + 2 H2O <=> L-Cysteine + L-Glutamine + L-Methionine  (cytoplasm)

119. Metabolism (Formation/Degradation) of CysGluHis
   Cystyl-Glutamyl-Histidine + 2 H2O <=> L-Cysteine + L-Glutamate + L-Histidine  (cytoplasm)

120. Metabolism (Formation/Degradation) of CysLeuThr
   Cystyl-Leucyl-Threonine + 2 H2O <=> L-Cysteine + L-Leucine + L-Threonine  (cytoplasm)

121. Metabolism (Formation/Degradation) of GlyLysCys
   Glycyl-Lysyl-Cysteine + 2 H2O <=> L-Cysteine + Glycine + L-Lysine  (cytoplasm)

122. Metabolism (Formation/Degradation) of HisCysCys
   2 H2O + Histidyl-Cystyl-Cysteine <=> 2 L-Cysteine + L-Histidine  (cytoplasm)

123. Metabolism (Formation/Degradation) of LysCysHis
   2 H2O + Lysyl-Cysteinyl-Histidine <=> L-Cysteine + L-Histidine + L-Lysine  (cytoplasm)

124. Metabolism (Formation/Degradation) of ProCys
   H2O + Prolyl-Cysteine <=> L-Cysteine + L-Proline  (cytoplasm)

125. Metabolism (Formation/Degradation) of TyrCysGly
   2 H2O + Tyrosyl-Cysteinyl-Glycine <=> L-Cysteine + Glycine + L-Tyrosine  (cytoplasm)

126. Metabolism (Formation/Degradation) of TyrCysThr
   2 H2O + Tyrosyl-Cysteinyl-Threonine <=> L-Cysteine + L-Threonine + L-Tyrosine  (cytoplasm)

127. Metabolism (Formation/Degradation) of GluThrLys
   Glutamyl-Threonyl-Lysine + 2 H2O <=> L-Glutamate + L-Lysine + L-Threonine  (cytoplasm)

128. Metabolism (Formation/Degradation) of GlnProGlu
   Glutaminyl-Prolyl-Glutamate + 2 H2O <=> L-Glutamine + L-Glutamate + L-Proline  (cytoplasm)

129. Metabolism (Formation/Degradation) of GlnHisHis
   Glutaminyl-Histidyl-Histidine + 2 H2O <=> L-Glutamine + 2 L-Histidine  (cytoplasm)

130. Metabolism (Formation/Degradation) of GlnHisLys
   Glutaminyl-Histidyl-Lysine + 2 H2O <=> L-Glutamine + L-Histidine + L-Lysine  (cytoplasm)

131. Metabolism (Formation/Degradation) of GlnLysLys
   Glutaminyl-Lysyl-Lysine + 2 H2O <=> L-Glutamine + 2 L-Lysine  (cytoplasm)

132. Metabolism (Formation/Degradation) of GlnLysTrp
   Glutaminyl-Lysyl-Tryptophan + 2 H2O <=> L-Glutamine + L-Lysine + L-Tryptophan  (cytoplasm)

133. Metabolism (Formation/Degradation) of GlnTrpGlu
   Glutaminyl-Tryptophanyl-Glutamate + 2 H2O <=> L-Glutamine + L-Glutamate + L-Tryptophan  (cytoplasm)

134. Metabolism (Formation/Degradation) of GlntyrLeu
   Glutaminyl-Tyrosyl-Leucine + 2 H2O <=> L-Glutamine + L-Leucine + L-Tyrosine  (cytoplasm)

135. Metabolism (Formation/Degradation) of HisGluGln
   2 H2O + Histidyl-Glutamyl-Glutamine <=> L-Glutamine + L-Glutamate + L-Histidine  (cytoplasm)

136. Metabolism (Formation/Degradation) of HisMetGln
   2 H2O + Histidyl-Methionyl-Glutamine <=> L-Glutamine + L-Histidine + L-Methionine  (cytoplasm)

137. Metabolism (Formation/Degradation) of IleGlnGlu
   2 H2O + Isolecyl-Glutaminyl-Glutamate <=> L-Glutamine + L-Glutamate + L-Isoleucine  (cytoplasm)

138. Metabolism (Formation/Degradation) of LysGlnPhe
   2 H2O + Lysyl-Glutaminyl-Phenylalanine <=> L-Glutamine + L-Lysine + L-Phenylalanine  (cytoplasm)

139. Metabolism (Formation/Degradation) of MetGlntyr
   2 H2O + Methionyl-Glutaminyl-Tyrosine <=> L-Glutamine + L-Methionine + L-Tyrosine  (cytoplasm)

140. Metabolism (Formation/Degradation) of PheGlnPhe
   2 H2O + Phenylalanyl-Glutaminyl-Phenylalanine <=> L-Glutamine + 2 L-Phenylalanine  (cytoplasm)

141. Metabolism (Formation/Degradation) of PhetyrGln
   2 H2O + Phenylalanyl-Tyrosinyl-Glutamine <=> L-Glutamine + L-Phenylalanine + L-Tyrosine  (cytoplasm)

142. Metabolism (Formation/Degradation) of ProGlnPro
   2 H2O + Prolyl-Glutaminyl-Proline <=> L-Glutamine + 2 L-Proline  (cytoplasm)

143. Metabolism (Formation/Degradation) of ProValGln
   2 H2O + Prolyl-Valyl-Glutamine <=> L-Glutamine + L-Proline + L-Valine  (cytoplasm)

144. Metabolism (Formation/Degradation) of ThrGlnGlu
   2 H2O + Threonyl-Glutaminyl-Glutamate <=> L-Glutamine + L-Glutamate + L-Threonine  (cytoplasm)

145. Metabolism (Formation/Degradation) of ThrGlntyr
   2 H2O + Threonyl-Glutaminyl-Tyrosine <=> L-Glutamine + L-Threonine + L-Tyrosine  (cytoplasm)

146. Metabolism (Formation/Degradation) of TrpGlnGln
   2 H2O + Tryptophanyl-Glutaminyl-Glutamine <=> 2 L-Glutamine + L-Tryptophan  (cytoplasm)

147. Metabolism (Formation/Degradation) of TrptyrGln
   2 H2O + Tryptophanyl-Tyrosyl-Glutamine <=> L-Glutamine + L-Tryptophan + L-Tyrosine  (cytoplasm)

148. Metabolism (Formation/Degradation) of HisTrpHis
   2 H2O + Histidyl-Tryptophanyl-Histidine <=> 2 L-Histidine + L-Tryptophan  (cytoplasm)

149. Metabolism (Formation/Degradation) of GluMetHis
   Glutamyl-Methioninyl-Histidine + 2 H2O <=> L-Glutamate + L-Histidine + L-Methionine  (cytoplasm)

150. Metabolism (Formation/Degradation) of GluGlu
   Glutamyl-Glutamate + H2O <=> 2 L-Glutamate  (cytoplasm)

151. Metabolism (Formation/Degradation) of GluIleLys
   Glutamyl-Isoleucyl-Lysine + 2 H2O <=> L-Glutamate + L-Isoleucine + L-Lysine  (cytoplasm)

152. Metabolism (Formation/Degradation) of GluLeu
   Glutamyl-Leucine + H2O <=> L-Glutamate + L-Leucine  (cytoplasm)

153. Metabolism (Formation/Degradation) of GluMet
   Glutamyl-Methionine + H2O <=> L-Glutamate + L-Methionine  (cytoplasm)

154. Metabolism (Formation/Degradation) of GluThr
   Glutamyl-Threonine + H2O <=> L-Glutamate + L-Threonine  (cytoplasm)

155. Metabolism (Formation/Degradation) of HisGlu
   H2O + Histidyl-Glutamate <=> L-Glutamate + L-Histidine  (cytoplasm)

156. Metabolism (Formation/Degradation) of HisLysGlu
   2 H2O + Histidyl-Lysyl-Glutamate <=> L-Glutamate + L-Histidine + L-Lysine  (cytoplasm)

157. Metabolism (Formation/Degradation) of LysGluGlu
   2 H2O + Lysyl-Glutamyl-Glutamate <=> 2 L-Glutamate + L-Lysine  (cytoplasm)

158. Metabolism (Formation/Degradation) of ProGluLys
   2 H2O + Prolyl-Glutamatsyl-Lysine <=> L-Glutamate + L-Lysine + L-Proline  (cytoplasm)

159. Metabolism (Formation/Degradation) of SerGlyGlu
   2 H2O + Seryl-Glycyl-Glutamate <=> L-Glutamate + Glycine + L-Serine  (cytoplasm)

160. Metabolism (Formation/Degradation) of TrpGluGly
   2 H2O + Tryptophanyl-Glutamyl-Glycine <=> L-Glutamate + Glycine + L-Tryptophan  (cytoplasm)

161. Metabolism (Formation/Degradation) of TrpGluLeu
   2 H2O + Tryptophanyl-Glutamyl-Leucine <=> L-Glutamate + L-Leucine + L-Tryptophan  (cytoplasm)

162. Metabolism (Formation/Degradation) of TrpGluPro
   2 H2O + Tryptophanyl-Glutamyl-Proline <=> L-Glutamate + L-Proline + L-Tryptophan  (cytoplasm)

163. Metabolism (Formation/Degradation) of TrpGlutyr
   2 H2O + Tryptophanyl-Glutamyl-Tyrosine <=> L-Glutamate + L-Tryptophan + L-Tyrosine  (cytoplasm)

164. Metabolism (Formation/Degradation) of TrpThrGlu
   2 H2O + Tryptophanyl-Threonyl-Glutamate <=> L-Glutamate + L-Threonine + L-Tryptophan  (cytoplasm)

165. Metabolism (Formation/Degradation) of TyrGlu
   H2O + Tyrosyl-Glutamate <=> L-Glutamate + L-Tyrosine  (cytoplasm)

166. Metabolism (Formation/Degradation) of GlytyrLys
   Glycyl-Tyrosyl-Lysine + 2 H2O <=> Glycine + L-Lysine + L-Tyrosine  (cytoplasm)

167. Metabolism (Formation/Degradation) of GlyHisLys
   Glycyl-Histidyl-Lysine + 2 H2O <=> Glycine + L-Histidine + L-Lysine  (cytoplasm)

168. Metabolism (Formation/Degradation) of GlyLysPhe
   Glycyl-Lysyl-Phenylalanine + 2 H2O <=> Glycine + L-Lysine + L-Phenylalanine  (cytoplasm)

169. Metabolism (Formation/Degradation) of GlyValHis
   Glycyl-Valyl-Histidine + 2 H2O <=> Glycine + L-Histidine + L-Valine  (cytoplasm)

170. Metabolism (Formation/Degradation) of HisGlyLys
   2 H2O + Histidyl-Lysyl-Lysine <=> Glycine + L-Histidine + L-Lysine  (cytoplasm)

171. Metabolism (Formation/Degradation) of TrpGlyVal
   2 H2O + Tryptophanyl-Glycyl-Valine <=> Glycine + L-Tryptophan + L-Valine  (cytoplasm)

172. Metabolism (Formation/Degradation) of IleTrptyr
   2 H2O + Isolecyl-Tryptophanyl-Tyrosine <=> L-Isoleucine + L-Tryptophan + L-Tyrosine  (cytoplasm)

173. Metabolism (Formation/Degradation) of HisLysIle
   2 H2O + Histidyl-Lysyl-Isoleucine <=> L-Histidine + L-Isoleucine + L-Lysine  (cytoplasm)

174. Metabolism (Formation/Degradation) of HisHisLys
   2 H2O + Histidyl-Histidyl-Lysine <=> 2 L-Histidine + L-Lysine  (cytoplasm)

175. Metabolism (Formation/Degradation) of HisLysThr
   2 H2O + Histidyl-Lysyl-Threonine <=> L-Histidine + L-Lysine + L-Threonine  (cytoplasm)

176. Metabolism (Formation/Degradation) of HisLysVal
   2 H2O + Histidyl-Lysyl-Valine <=> L-Histidine + L-Lysine + L-Valine  (cytoplasm)

177. Metabolism (Formation/Degradation) of HisMet
   H2O + Histidyl-Methionine <=> L-Histidine + L-Methionine  (cytoplasm)

178. Metabolism (Formation/Degradation) of HisProLys
   2 H2O + Histidyl-Prolyl-Lysine <=> L-Histidine + L-Lysine + L-Proline  (cytoplasm)

179. Metabolism (Formation/Degradation) of MetHisLys
   2 H2O + Methionyl-Histidyl-Lysine <=> L-Histidine + L-Lysine + L-Methionine  (cytoplasm)

180. Metabolism (Formation/Degradation) of PheLeuHis
   2 H2O + Phenylalanyl-Leucyl-Histidine <=> L-Histidine + L-Leucine + L-Phenylalanine  (cytoplasm)

181. Metabolism (Formation/Degradation) of ProHis
   H2O + Prolyl-Histidine <=> L-Histidine + L-Proline  (cytoplasm)

182. Metabolism (Formation/Degradation) of ProHistyr
   2 H2O + Prolyl-Histidyl-Tyrosine <=> H+ + L-Histidine + L-Proline + L-Tyrosine  (cytoplasm)

183. Metabolism (Formation/Degradation) of SerLysHis
   2 H2O + Seryl-Lysyl-Histidine <=> L-Histidine + L-Lysine + L-Serine  (cytoplasm)

184. Metabolism (Formation/Degradation) of SerTrpHis
   2 H2O + Seryl-Tryptophanyl-Histidine <=> L-Histidine + L-Serine + L-Tryptophan  (cytoplasm)

185. Metabolism (Formation/Degradation) of ThrHisHis
   2 H2O + Threonyl-Histidinyl-Histidine <=> 2 L-Histidine + L-Threonine  (cytoplasm)

186. Metabolism (Formation/Degradation) of TrpHisMet
   2 H2O + Tryptophanyl-Histidyl-Methionine <=> L-Histidine + L-Methionine + L-Tryptophan  (cytoplasm)

187. Metabolism (Formation/Degradation) of MetMetIle
   2 H2O + Methionyl-Methionyl-Isoleucine <=> L-Isoleucine + 2 L-Methionine  (cytoplasm)

188. Metabolism (Formation/Degradation) of IleProLys
   2 H2O + Isolecyl-Prolyl-Lysine <=> L-Isoleucine + L-Lysine + L-Proline  (cytoplasm)

189. Metabolism (Formation/Degradation) of LysPheIle
   2 H2O + Lysyl-Phenylalanyl-Isoleucine <=> L-Isoleucine + L-Lysine + L-Phenylalanine  (cytoplasm)

190. Metabolism (Formation/Degradation) of LystyrIle
   2 H2O + Lysyl-Tyrosyl-Isoleucine <=> L-Isoleucine + L-Lysine + L-Tyrosine  (cytoplasm)

191. Metabolism (Formation/Degradation) of TrpIleLys
   2 H2O + Tryptophanyl-Isoleucyl-Lysine <=> L-Isoleucine + L-Lysine + L-Tryptophan  (cytoplasm)

192. Metabolism (Formation/Degradation) of TrpIleTrp
   2 H2O + Tryptophanyl-Isoleucyl-Tryptophan <=> L-Isoleucine + 2 L-Tryptophan  (cytoplasm)

193. Metabolism (Formation/Degradation) of TrpThrIle
   2 H2O + Tryptophanyl-Threonyl-Isoleucine <=> L-Isoleucine + L-Threonine + L-Tryptophan  (cytoplasm)

194. Metabolism (Formation/Degradation) of PhePheThr
   2 H2O + Phenylalanyl-Phenylalaninyl-Threonine <=> 2 L-Phenylalanine + L-Threonine  (cytoplasm)

195. Metabolism (Formation/Degradation) of LysValPhe
   2 H2O + Lysyl-Valyl-Phenylalanine <=> L-Lysine + L-Phenylalanine + L-Valine  (cytoplasm)

196. Metabolism (Formation/Degradation) of LysLysLys
   2 H2O + Lysyl-Lysyl-Lysine <=> 3 L-Lysine  (cytoplasm)

197. Metabolism (Formation/Degradation) of LysValTrp
   2 H2O + Lysyl-Valyl-Tryptophan <=> L-Lysine + L-Tryptophan + L-Valine  (cytoplasm)

198. Metabolism (Formation/Degradation) of PheLysPro
   2 H2O + Phenylalanyl-Lysyl-Proline <=> L-Lysine + L-Phenylalanine + L-Proline  (cytoplasm)

199. Metabolism (Formation/Degradation) of PheThrLys
   2 H2O + Phenylalanyl-Threonyl-Lysine <=> L-Lysine + L-Phenylalanine + L-Threonine  (cytoplasm)

200. Metabolism (Formation/Degradation) of PhetyrLys
   2 H2O + Phenylalanyl-Tyrosinyl-Lysine <=> L-Lysine + L-Phenylalanine + L-Tyrosine  (cytoplasm)

201. Metabolism (Formation/Degradation) of ProLysPro
   2 H2O + Prolyl-Lysyl-Proline <=> L-Lysine + 2 L-Proline  (cytoplasm)

202. Metabolism (Formation/Degradation) of ProTrpLys
   2 H2O + Prolyl-Tryptophanyl-Lysine <=> L-Lysine + L-Proline + L-Tryptophan  (cytoplasm)

203. Metabolism (Formation/Degradation) of SerPheLys
   2 H2O + Seryl-Phenylalanyl-Lysine <=> L-Lysine + L-Phenylalanine + L-Serine  (cytoplasm)

204. Metabolism (Formation/Degradation) of TrpLys
   H2O + Tryptophanyl-Lysine <=> L-Lysine + L-Tryptophan  (cytoplasm)

205. Metabolism (Formation/Degradation) of ValLystyr
   2 H2O + Valyl-Lysyl-Tyrosine <=> L-Lysine + L-Tyrosine + L-Valine  (cytoplasm)

206. Metabolism (Formation/Degradation) of Leutyrtyr
   2 H2O + Leucyl-Tyrosyl-Tyrosine <=> L-Leucine + 2 L-Tyrosine  (cytoplasm)

207. Metabolism (Formation/Degradation) of LeuLeuTrp
   2 H2O + Leucyl-Leucyl-Tryptophan <=> 2 L-Leucine + L-Tryptophan  (cytoplasm)

208. Metabolism (Formation/Degradation) of LeuPro
   H2O + Leucyl-Proline <=> L-Leucine + L-Proline  (cytoplasm)

209. Metabolism (Formation/Degradation) of LeuSerTrp
   2 H2O + Leucyl-Seryl-Tryptophan <=> L-Leucine + L-Serine + L-Tryptophan  (cytoplasm)

210. Metabolism (Formation/Degradation) of LeuTrp
   H2O + Leucyl-Tryptophan <=> L-Leucine + L-Tryptophan  (cytoplasm)

211. Metabolism (Formation/Degradation) of LeuVal
   H2O + Leucyl-Valine <=> L-Leucine + L-Valine  (cytoplasm)

212. Metabolism (Formation/Degradation) of PheLeu
   H2O + Phenylalanyl-Leucine <=> L-Leucine + L-Phenylalanine  (cytoplasm)

213. Metabolism (Formation/Degradation) of PheTrpLeu
   2 H2O + Phenylalanyl-Tryptophanyl-Leucine <=> L-Leucine + L-Phenylalanine + L-Tryptophan  (cytoplasm)

214. Metabolism (Formation/Degradation) of TrpLeuVal
   2 H2O + Tryptophanyl-Leucyl-Valine <=> L-Leucine + L-Tryptophan + L-Valine  (cytoplasm)

215. Metabolism (Formation/Degradation) of TrpProLeu
   2 H2O + Tryptophanyl-Prolyl-Leucine <=> L-Leucine + L-Proline + L-Tryptophan  (cytoplasm)

216. Metabolism (Formation/Degradation) of ValLeuPhe
   2 H2O + Valyl-Leucyl-Phenylalanine <=> L-Leucine + L-Phenylalanine + L-Valine  (cytoplasm)

217. Metabolism (Formation/Degradation) of MetTrpPhe
   2 H2O + Methionyl-Tryptophanyl-Phenylalanine <=> L-Methionine + L-Phenylalanine + L-Tryptophan  (cytoplasm)

218. Metabolism (Formation/Degradation) of ThrtyrMet
   2 H2O + Threonyl-Tyrosyl-Methionine <=> L-Methionine + L-Threonine + L-Tyrosine  (cytoplasm)

219. Metabolism (Formation/Degradation) of TrpMetVal
   2 H2O + Tryptophanyl-Methionyl-Valine <=> L-Methionine + L-Tryptophan + L-Valine  (cytoplasm)

220. Metabolism (Formation/Degradation) of TyrValMet
   2 H2O + Tyrosyl-Valyl-Methionine <=> L-Methionine + L-Tyrosine + L-Valine  (cytoplasm)

221. Metabolism (Formation/Degradation) of Phetyr
   H2O + Phenylalanyl-Tyrosine <=> L-Phenylalanine + L-Tyrosine  (cytoplasm)

222. Metabolism (Formation/Degradation) of PhePhe
   H2O + Phenylalanyl-Phenylalanine <=> 2 L-Phenylalanine  (cytoplasm)

223. Metabolism (Formation/Degradation) of PheSerTrp
   2 H2O + Phenylalanyl-Seryl-Tryptophan <=> L-Phenylalanine + L-Serine + L-Tryptophan  (cytoplasm)

224. Metabolism (Formation/Degradation) of ProPhe
   H2O + Prolyl-Phenylalanine <=> L-Phenylalanine + L-Proline  (cytoplasm)

225. Metabolism (Formation/Degradation) of TrpPhe
   H2O + Tryptophanyl-Phenylalanine <=> L-Phenylalanine + L-Tryptophan  (cytoplasm)

226. Metabolism (Formation/Degradation) of TyrPhetyr
   2 H2O + Tyrosyl-Phenylalanyl-Tyrosine <=> L-Phenylalanine + 2 L-Tyrosine  (cytoplasm)

227. Metabolism (Formation/Degradation) of TyrTrpPhe
   2 H2O + Tyrosyl-Tryptophanyl-Phenylalanine <=> L-Phenylalanine + L-Tryptophan + L-Tyrosine  (cytoplasm)

228. Metabolism (Formation/Degradation) of ValTrpPhe
   2 H2O + Valyl-Tryptophanyl-Phenylalanine <=> L-Phenylalanine + L-Tryptophan + L-Valine  (cytoplasm)

229. Metabolism (Formation/Degradation) of ProTrpThr
   2 H2O + Prolyl-Tryptophanyl-Threonine <=> L-Proline + L-Threonine + L-Tryptophan  (cytoplasm)

230. Metabolism (Formation/Degradation) of ProProPro
   2 H2O + Prolyl-Prolyl-Proline <=> 3 L-Proline  (cytoplasm)

231. Metabolism (Formation/Degradation) of TrpProVal
   2 H2O + Tryptophanyl-Prolyl-Valine <=> L-Proline + L-Tryptophan + L-Valine  (cytoplasm)

232. Metabolism (Formation/Degradation) of ValProTrp
   2 H2O + Valyl-Prolyl-Tryptophan <=> L-Proline + L-Tryptophan + L-Valine  (cytoplasm)

233. Metabolism (Formation/Degradation) of TrpGlyLeu
   Glycylleucine + L-Tryptophan <=> H2O + Tryptophanyl-Glycyl-Leucine  (cytoplasm)

234. Metabolism (Formation/Degradation) of TrpGlyPhe
   Glycyl-Phenylalanine + L-Tryptophan <=> H2O + Tryptophanyl-Glycyl-Phenylalanine  (cytoplasm)

235. Metabolism (Formation/Degradation) of TrpProGly
   L-Prolinylglycine + L-Tryptophan <=> H2O + H+ + Tryptophanyl-Prolyl-Glycine  (cytoplasm)

236. Metabolism (Formation/Degradation) of TrpSertyr
   2 H2O + Tryptophanyl-Seryl-Tyrosine <=> L-Serine + L-Tryptophan + L-Tyrosine  (cytoplasm)

237. Metabolism (Formation/Degradation) of TrpThrtyr
   2 H2O + Tryptophanyl-Threonyl-Tyrosine <=> L-Threonine + L-Tryptophan + L-Tyrosine  (cytoplasm)

238. Metabolism (Formation/Degradation) of TyrThr
   H2O + Tyrosyl-Threonine <=> L-Threonine + L-Tyrosine  (cytoplasm)

239. Metabolism (Formation/Degradation) of Trptyrtyr
   2 H2O + Tryptophanyl-Tyrosyl-Tyrosine <=> L-Tryptophan + 2 L-Tyrosine  (cytoplasm)

240. Metabolism (Formation/Degradation) of ValTrpVal
   2 H2O + Valyl-Tryptophanyl-Valine <=> L-Tryptophan + 2 L-Valine  (cytoplasm)

241. Metabolism (Formation/Degradation) of ValVal
   H2O + Valyl-Valine <=> 2 L-Valine  (cytoplasm)

242. Metabolism (Formation/Degradation) of Tyrtyr
   H2O + Tyrosyl-Tyrosine <=> 2 L-Tyrosine  (cytoplasm)